Galactose metabolism in Clostridium botulinum
Subsystem of 1491.662 (emmamglass/PATHGENN), a genome-scale metabolic model of Clostridium botulinum. It holds 9 reactions and 12 genes.
The model file names no subsystems; reactions are grouped by the subsystem or pathway that their identifiers have in BiGG, VMH, KEGG or MetaCyc, so a group may be only a fragment of its pathway.
Identifiers like csb:CLSA_c41090 are KEGG genes, often of other species, which seem to stand in for this genome's matching genes.

- beta-Lactose + Protein N-pros-phosphohistidine <-> Lactose-6-phosphate + Protein histidine in the cytosol. Protein-N(pai)-phosphohistidine:sugar N(pai)-phosphotransferase (EC 2.7.1.69), encoded by csb:CLSA_c41090 or lje:BUE77_05050 or eat:EAT1b_1052.
- D-Tagatose 6-phosphate + CTP <-> H+ + CDP + D-Tagatose 1,6-biphosphate in the cytosol. CTP:D-Tagatose 6-phosphate 1-phosphotransferase (EC 2.7.1.11), encoded by cbo:CBO3373 or cbj:H04402_02018.
- D-Tagatose 1,6-biphosphate <-> Glycerone-phosphate + Glyceraldehyde3-phosphate in the cytosol. D-Tagatose 1,6-Bisphosphate D-Glyceraldehyde-3-Phosphate-Lyase (Glycerone-Phosphate-Forming) (EC 4.1.2.40), encoded by cbo:CBO1993.
- ITP + D-Tagatose 6-phosphate <-> IDP + H+ + D-Tagatose 1,6-biphosphate in the cytosol. ITP:D-Tagatose 6-phosphate 1-phosphotransferase (EC 2.7.1.11), encoded by cbo:CBO3373 or cbj:H04402_02018.
- UTP + D-Tagatose 6-phosphate <-> UDP + H+ + D-Tagatose 1,6-biphosphate in the cytosol. UTP:D-Tagatose 6-phosphate 1-phosphotransferase (EC 2.7.1.11), encoded by cbo:CBO3373 or cbj:H04402_02018.
- ATP + D-Tagatose 6-phosphate <-> ADP + H+ + D-Tagatose 1,6-biphosphate in the cytosol. ATP:D-tagatose-6-phosphate 1-phosphotransferase (EC 2.7.1.11, 2.7.1.144, 2.7.1.56), encoded by cbo:CBO3373 or cbj:H04402_02018.
- H2O + Sucrose <-> D-Fructose + ALPHA-D-GLUCOSE in the cytosol. Sucrose Alpha-Glucohydrolase (EC 3.2.1.10, 3.2.1.20, 3.2.1.26), encoded by cby:CLM_1846.
- UDP-glucose <-> UDP-galactose in the cytosol. 4-epimerase (EC 5.1.3.2), encoded by cbi:CLJ_B2293 or cbl:CLK_2066 or tmt:Tmath_0714 or cbb:CLD_1795.
- UDP-galactose <-> UDP-D-galacto-1,4-furanose in the cytosol. UDP-D-galactopyranose furanomutase (EC 5.4.99.9), encoded by cbf:CLI_2750.